Generic genome-scale metabolic model of Homo sapiens (vttresearch/Comp2GPR): Carnitine shuttle
Organism: Homo sapiens
80 reactions and 9 genes.
The model file names no subsystems; reactions are grouped by the subsystem or pathway that their identifiers have in BiGG, VMH, KEGG or MetaCyc, so a group may be only a fragment of its pathway.

reaction | equation | compartment | EC | gene rule | PMID
MAR00076: Transport into the Mitochondria (Carnitine) | eicosanoylcarnitine [cytosol] ⇌ eicosanoylcarnitine [mitochondria] | several | - | SLC25A20 | -
MAR02680: carnitine O-acetyltransferase (eicosanoylcarnitine) | CoA + eicosanoylcarnitine ⇌ eicosanoyl-CoA + L-carnitine | mitochondria | 2.3.1.7 | CRAT or CPT2 | -
MAR00104: C161 Transport into the Mitochondria | CoA + hexadecenoylcarnitine(9) ⇌ (2E)-hexadecenoyl-CoA + L-carnitine | mitochondria | 2.3.1.21 | CPT2 | -
MAR00109: Transport of octadecenoyl-CoA into Mitochondrial Matrix | CoA + octadecenoylcarnitine(5) ⇌ L-carnitine + oleoyl-CoA | mitochondria | 2.3.1.21 | CPT2 | 1528846, 1988962
MAR00455: Carnitine Transferase | (9E)-octadecenoylcarnitine + CoA ⇌ (2E)-octadecenoyl-CoA + L-carnitine | mitochondria | 2.6.1.1 | CPT2 | -
MAR01439: Carnitine Transferase | CoA + hexacosanoylcarnitine ⇌ hexacosanoyl-CoA + L-carnitine | mitochondria | 2.3.1.21 | CPT2 | -
MAR01481: Transport into the Mitochondria (Carnitine) | CoA + tetracosanoylcarnitine ⇌ L-carnitine + tetracosanoyl-CoA | mitochondria | 2.3.1.21 | CPT2 | -
MAR01489: Carnitine Transferase | CoA + Alpha-Linolenyl Carnitine ⇌ L-carnitine + linolenoyl-CoA | mitochondria | 2.3.1.21 | CPT2 | -
MAR01556: Carnitine Transferase | (15Z)-tetracosenoylcarnitine + CoA ⇌ (15Z)-tetracosenoyl-CoA + L-carnitine | mitochondria | 2.1.1.28 | CPT2 | -
MAR01736: Carnitine Transferase | (9Z,12Z,15Z,18Z,21Z)-tetracosapentaenoylcarnitine + CoA ⇌ (9Z,12Z,15Z,18Z,21Z)-tetracosapentaenoyl-CoA + L-carnitine | mitochondria | 2.3.1.21 | CPT2 | -
MAR01757: Carnitine Transferase | (6Z,9Z,12Z,15Z,18Z)-tetracosapentaenoylcarnitine + CoA ⇌ (6Z,9Z,12Z,15Z,18Z)-tetracosapentaenoyl-CoA + L-carnitine | mitochondria | 2.3.1.21 | CPT2 | -
MAR01773: Carnitine Transferase | (9Z,12Z,15Z,18Z)-tetracosatetraenoylcarnitine + CoA ⇌ (9Z,12Z,15Z,18Z)-tetracosatetraenoyl-CoA + L-carnitine | mitochondria | 3.6.1.15 | CPT2 | -
MAR02598: carnitine O-acetyltransferase (O-propanoylcarnitine) | CoA + O-propanoylcarnitine ⇌ L-carnitine + propanoyl-CoA | mitochondria | 2.3.1.7 | CRAT or CPT2 | 12133002, 4475632, 5810070
MAR02625: carnitine O-acetyltransferase (pentadecanoylcarnitine) | CoA + pentadecanoylcarnitine ⇌ L-carnitine + pentadecanoyl-CoA | mitochondria | 2.3.1.7 | CRAT or CPT2 | -
MAR02630: palmitoyl-CoA:L-carnitine O-palmitoyltransferase | CoA + L-palmitoylcarnitine ⇌ L-carnitine + palmitoyl-CoA | mitochondria | 2.3.1.7 | CRAT or CPT2 | 1735445, 1988962, 2355017, 6361812, 7892212, 7711730
MAR02640: palmitoyl-CoA:L-carnitine O-palmitoyltransferase | CoA + palmitoleoyl-carnitine ⇌ L-carnitine + palmitoleoyl-CoA | mitochondria | 2.3.1.7 | CRAT or CPT2 | 1735445, 1988962, 2355017, 6361812, 7892212
MAR02656: carnitine O-acetyltransferase (stearoylcarnitine) | CoA + stearoylcarnitine ⇌ L-carnitine + stearoyl-CoA | mitochondria | 2.3.1.7 | CRAT or CPT2 | -
MAR02662: carnitine O-acetyltransferase (octadecenoylcarnitine(7)) | CoA + octadecenoylcarnitine(7) ⇌ cis-vaccenoyl-CoA + L-carnitine | mitochondria | 2.3.1.7 | CRAT or CPT2 | -
MAR02729: carnitine O-acetyltransferase ((7Z,10Z,13Z,16Z,19Z)-docosapentaenoyl-CoA) | (7Z,10Z,13Z,16Z,19Z)-docosapentaenoyl-CoA + L-carnitine ⇌ (7Z,10Z,13Z,16Z,19Z)-docosapentaenoylcarnitine + CoA | mitochondria | 2.3.1.7 | CRAT or CPT2 | -
MAR00128: Transport into the Mitochondria (Carnitine) | (7Z,10Z,13Z,16Z,19Z)-docosapentaenoylcarnitine [cytosol] ⇌ (7Z,10Z,13Z,16Z,19Z)-docosapentaenoylcarnitine [mitochondria] | several | - | SLC25A20 | -
MAR02732: carnitine O-acetyltransferase ((4Z,7Z,10Z,13Z,16Z,19Z)-docosahexaenoyl-CoA) | (4Z,7Z,10Z,13Z,16Z,19Z)-docosahexaenoyl-CoA + L-carnitine ⇌ CoA + docosahexaenoylcarnitine | mitochondria | 2.3.1.7 | CRAT or CPT2 | -
MAR00112: C226 Transport into the Mitochondria | docosahexaenoylcarnitine [cytosol] ⇌ docosahexaenoylcarnitine [mitochondria] | several | - | - | 14598172
MAR02754: carnitine O-acetyltransferase (eicosatrienoylcarnitine) | CoA + eicosatrienoylcarnitine ⇌ dihomo-gamma-linolenoyl-CoA + L-carnitine | mitochondria | 2.3.1.7 | CRAT or CPT2 | -
MAR02758: palmitoyl-CoA:L-carnitine O-palmitoyltransferase | arachidonyl-carnitine + CoA ⇌ arachidonyl-CoA + L-carnitine | mitochondria | 2.3.1.7 | CRAT or CPT2 | -
MAR02761: carnitine O-acetyltransferase ((7Z,10Z,13Z,16Z)-docosatetraenoyl-CoA) | (7Z,10Z,13Z,16Z)-docosatetraenoyl-CoA + L-carnitine ⇌ CoA + ocosatetraenoylcarnitine | mitochondria | 2.3.1.7 | CRAT or CPT2 | -
MAR00064: Transport into the Mitochondria (Carnitine) | ocosatetraenoylcarnitine [cytosol] ⇌ ocosatetraenoylcarnitine [mitochondria] | several | - | SLC25A20 | -
MAR00102: C160 Transport into the Mitochondria | L-palmitoylcarnitine [cytosol] ⇌ L-palmitoylcarnitine [mitochondria] | several | - | SLC25A20 | 14598172
MAR00106: C161 Transport into the Mitochondria | palmitoleoyl-carnitine [cytosol] ⇌ palmitoleoyl-carnitine [mitochondria] | several | 2.3.1.21 | SLC25A20 | -
MAR00107: C180 Transport into the Mitochondria | stearoylcarnitine [cytosol] ⇌ stearoylcarnitine [mitochondria] | several | - | SLC25A20 | 14598172
MAR00111: Arachidonic Acid Transport into the Mitochondria | arachidonyl-carnitine [cytosol] ⇌ arachidonyl-carnitine [mitochondria] | several | - | SLC25A20 | 14598172
MAR00143: Transport into the Mitochondria (Carnitine) | (4Z,7Z,10Z,13Z,16Z)-docosapentaenoylcarnitine [cytosol] ⇌ (4Z,7Z,10Z,13Z,16Z)-docosapentaenoylcarnitine [mitochondria] | several | 3.5.4.12 | SLC25A20 | -
MAR00252: Transport into the Mitochondria (Carnitine) | eicosatrienoylcarnitine [cytosol] ⇌ eicosatrienoylcarnitine [mitochondria] | several | - | SLC25A20 | -
MAR00315: 4, 8 Dimethylnonanoyl Carnitine Transport, Mitochondrial | 4,8-dimethylnonanoylcarnitine [cytosol] ⇌ 4,8-dimethylnonanoylcarnitine [mitochondria] | several | 2.3.1.21 | - | 9299016, 9819701
MAR00451: Transport of 8Z,11Z,14Z,17Z-Eicosatetraenoylcarnitine, Mitochondrial | (8Z,11Z,14Z,17Z)-eicosatetraenoylcarnitine [cytosol] ⇌ (8Z,11Z,14Z,17Z)-eicosatetraenoylcarnitine [mitochondria] | several | - | SLC25A20 | -
MAR01441: Transport into the Mitochondria (Carnitine) | hexacosanoylcarnitine [cytosol] ⇌ hexacosanoylcarnitine [mitochondria] | several | - | SLC25A20 | -
MAR01452: Heptadecanoate Transport into the Mitochondria | heptadecanoylcarnitine [cytosol] ⇌ heptadecanoylcarnitine [mitochondria] | several | 1.1.1.88 | SLC25A20 | 14598172
MAR01482: Transport into the Mitochondria (Carnitine) | tetracosanoylcarnitine [cytosol] ⇌ tetracosanoylcarnitine [mitochondria] | several | - | SLC25A20 | -
MAR01486: Transport into the Mitochondria (Carnitine) | (6Z,9Z)-octadecadienoylcarnitine [cytosol] ⇌ (6Z,9Z)-octadecadienoylcarnitine [mitochondria] | several | 4.4.1.5 | SLC25A20 | -
MAR01487: Transport into the Mitochondria (Carnitine) | linoleic-carnitine [cytosol] ⇌ linoleic-carnitine [mitochondria] | several | - | SLC25A20 | -
MAR02745: carnitine O-acetyltransferase (linoleic-carnitine) | CoA + linoleic-carnitine → L-carnitine + linoleoyl-CoA | mitochondria | 2.3.1.7 | CRAT or CPT2 | -
MAR01492: Transport into the Mitochondria (Carnitine) | gamma-linolenoylcarnitine [cytosol] ⇌ gamma-linolenoylcarnitine [mitochondria] | several | - | SLC25A20 | -
MAR01559: Transport into the Mitochondria (Carnitine) | (15Z)-tetracosenoylcarnitine [cytosol] ⇌ (15Z)-tetracosenoylcarnitine [mitochondria] | several | 1.14.13.39 | SLC25A20 | -
MAR01587: Transport into the Cytosol from Peroxisome (Carnitine) | O-propanoylcarnitine [peroxisome] → O-propanoylcarnitine [cytosol] | several | - | - | 7654220
MAR01588: Transport into the Mitochondria from Cytosol (Carnitine) | O-propanoylcarnitine [cytosol] ⇌ O-propanoylcarnitine [mitochondria] | several | - | SLC25A20 | 7654220
MAR01671: Pentadecanoate Transport into the Mitochondria | pentadecanoylcarnitine [cytosol] ⇌ pentadecanoylcarnitine [mitochondria] | several | 4.2.1.17 | SLC25A20 | 14598172
MAR01721: Transport into the Mitochondria (Carnitine) | (6Z,9Z,12Z,15Z)-octadecatetraenoylcarnitine [cytosol] ⇌ (6Z,9Z,12Z,15Z)-octadecatetraenoylcarnitine [mitochondria] | several | 2.4.3.7 | SLC25A20 | -
MAR01755: Transport into the Mitochondria (Carnitine) | (9Z,12Z,15Z,18Z,21Z)-tetracosapentaenoylcarnitine [cytosol] ⇌ (9Z,12Z,15Z,18Z,21Z)-tetracosapentaenoylcarnitine [mitochondria] | several | - | SLC25A20 | -
MAR01763: Transport into the Mitochondria (Carnitine) | (6Z,9Z,12Z,15Z,18Z)-tetracosapentaenoylcarnitine [cytosol] ⇌ (6Z,9Z,12Z,15Z,18Z)-tetracosapentaenoylcarnitine [mitochondria] | several | 3.6.1.15 | SLC25A20 | -
MAR01775: Transport into the Mitochondria (Carnitine) | (9Z,12Z,15Z,18Z)-tetracosatetraenoylcarnitine [cytosol] ⇌ (9Z,12Z,15Z,18Z)-tetracosatetraenoylcarnitine [mitochondria] | several | - | SLC25A20 | -
MAR01799: Transport into the Mitochondria (Carnitine) | (5Z,8Z,11Z,14Z,17Z)-eicosapentaenoylcarnitine [cytosol] ⇌ (5Z,8Z,11Z,14Z,17Z)-eicosapentaenoylcarnitine [mitochondria] | several | 1.11.1.7 | SLC25A20 | -
MAR01814: Transport into the Mitochondria (Carnitine) | tetradecenoylcarnitine(5) [cytosol] ⇌ tetradecenoylcarnitine(5) [mitochondria] | several | 2.7.1.28 | SLC25A20 | -
MAR02591: Acetyl-CoA:carnitine O-acetyltransferase | CoA + O-acetylcarnitine ⇌ acetyl-CoA + L-carnitine | cytosol | 2.3.1.21 | CPT1A or CPT1C or CPT1B | 14598172, 2351134, 6361812, 8132483
MAR00103: Carnitine O-Palmitoyltransferase | (2E)-hexadecenoyl-CoA + L-carnitine ⇌ CoA + hexadecenoylcarnitine(9) | cytosol | 2.3.1.21 | CPT1A or CPT1C or CPT1B | -
MAR00105: C161 Transport into the Mitochondria | hexadecenoylcarnitine(9) [cytosol] ⇌ hexadecenoylcarnitine(9) [mitochondria] | several | 2.3.1.21 | SLC25A20 | -
MAR00108: Transport of octadecenoyl-CoA into Mitochondrial Matrix | L-carnitine + oleoyl-CoA ⇌ CoA + octadecenoylcarnitine(5) | cytosol | 2.3.1.21 | CPT1A or CPT1C or CPT1B | 1988962
MAR00110: C181 Transport into the Mitochondria | octadecenoylcarnitine(5) [cytosol] ⇌ octadecenoylcarnitine(5) [mitochondria] | several | 2.3.1.21 | SLC25A20 | 14598172
MAR00452: Carnitine O-Palmitoyltransferase | (2E)-octadecenoyl-CoA + L-carnitine ⇌ (9E)-octadecenoylcarnitine + CoA | cytosol | 2.3.1.21 | CPT1A or CPT1C or CPT1B | -
MAR00465: Transport of (9E)-Octadecenoylcarnitine, Mitochondrial | (9E)-octadecenoylcarnitine [cytosol] ⇌ (9E)-octadecenoylcarnitine [mitochondria] | several | 2.3.1.21 | SLC25A20 | -
MAR01488: Carnitine O-Palmitoyltransferase | L-carnitine + linolenoyl-CoA ⇌ CoA + Alpha-Linolenyl Carnitine | cytosol | 2.3.1.21 | CPT1A or CPT1B | -
MAR01491: Transport into the Mitochondria (Carnitine) | Alpha-Linolenyl Carnitine [cytosol] ⇌ Alpha-Linolenyl Carnitine [mitochondria] | several | - | SLC25A20 | -
MAR02623: carnitine O-palmitoyltransferase (pentadecanoylcarnitine) | CoA + pentadecanoylcarnitine ⇌ L-carnitine + pentadecanoyl-CoA | cytosol | 2.3.1.21 | CPT1A or CPT1C or CPT1B | -
MAR02626: palmitoyl-CoA:L-carnitine O-palmitoyltransferase | CoA + L-palmitoylcarnitine ⇌ L-carnitine + palmitoyl-CoA | cytosol | 2.3.1.21 | CPT1A or CPT1C or CPT1B | 1735445, 1988962, 2355017, 6361812, 7892212, 14517221, 9691089, 11790793, 14711372, 11356169, 9344464
MAR02636: palmitoyl-CoA:L-carnitine O-palmitoyltransferase | CoA + palmitoleoyl-carnitine ⇌ L-carnitine + palmitoleoyl-CoA | cytosol | 2.3.1.21 | CPT1A or CPT1C or CPT1B | 1735445, 1988962, 2355017, 6361812, 7892212
MAR02654: carnitine O-palmitoyltransferase (stearoylcarnitine) | CoA + stearoylcarnitine ⇌ L-carnitine + stearoyl-CoA | cytosol | 2.3.1.21 | CPT1A or CPT1C or CPT1B | -
MAR02660: carnitine O-palmitoyltransferase (octadecenoylcarnitine(7)) | CoA + octadecenoylcarnitine(7) ⇌ cis-vaccenoyl-CoA + L-carnitine | cytosol | 2.3.1.21 | CPT1A or CPT1C or CPT1B | -
MAR02678: carnitine O-palmitoyltransferase (eicosanoylcarnitine) | CoA + eicosanoylcarnitine ⇌ eicosanoyl-CoA + L-carnitine | cytosol | 2.3.1.21 | CPT1A or CPT1C or CPT1B | -
MAR02726: carnitine O-palmitoyltransferase ((7Z,10Z,13Z,16Z,19Z)-docosapentaenoyl-CoA) | (7Z,10Z,13Z,16Z,19Z)-docosapentaenoyl-CoA + L-carnitine ⇌ (7Z,10Z,13Z,16Z,19Z)-docosapentaenoylcarnitine + CoA | cytosol | 2.3.1.21 | CPT1A or CPT1C or CPT1B | -
MAR02730: carnitine O-palmitoyltransferase ((4Z,7Z,10Z,13Z,16Z,19Z)-docosahexaenoyl-CoA) | (4Z,7Z,10Z,13Z,16Z,19Z)-docosahexaenoyl-CoA + L-carnitine ⇌ CoA + docosahexaenoylcarnitine | cytosol | 2.3.1.21 | CPT1A or CPT1C or CPT1B | -
MAR02742: palmitoyl-CoA:L-carnitine O-palmitoyltransferase | CoA + linoleic-carnitine ⇌ L-carnitine + linoleoyl-CoA | cytosol | 2.3.1.21 | CPT1A or CPT1C or CPT1B | 1735445, 1988962, 2355017, 6361812, 7892212
MAR02752: carnitine O-palmitoyltransferase (eicosatrienoylcarnitine) | CoA + eicosatrienoylcarnitine ⇌ dihomo-gamma-linolenoyl-CoA + L-carnitine | cytosol | 2.3.1.21 | CPT1A or CPT1C or CPT1B | -
MAR02755: palmitoyl-CoA:L-carnitine O-palmitoyltransferase | arachidonyl-carnitine + CoA ⇌ arachidonyl-CoA + L-carnitine | cytosol | 2.3.1.21 | CPT1A or CPT1C or CPT1B | 1735445, 1988962, 2355017, 6361812, 7892212
MAR02759: carnitine O-palmitoyltransferase ((7Z,10Z,13Z,16Z)-docosatetraenoyl-CoA) | (7Z,10Z,13Z,16Z)-docosatetraenoyl-CoA + L-carnitine ⇌ CoA + ocosatetraenoylcarnitine | cytosol | 2.3.1.21 | CPT1A or CPT1C or CPT1B | -
MAR08419: 2(S),6-dimethyl-heptanoyl-CoA to 2,6-dimethylheptanoyl-carnitine conversion | 2(S),6-dimethyl-heptanoyl-CoA + L-carnitine ⇌ 2,6-dimethylheptanoyl-carnitine + CoA | cytosol | - | - | -
MAR00286: Transport of 2, 6 Dimethylheptanoyl Carnitine, Mitochondrial | 2,6-dimethylheptanoyl-carnitine [cytosol] ⇌ 2,6-dimethylheptanoyl-carnitine [mitochondria] | several | 2.5.1.1 | - | -
MAR08420: transport of 2,6-dimethylheptanoyl-carnitine (cytosol to extracellular) | 2,6-dimethylheptanoyl-carnitine [cytosol] ⇌ 2,6-dimethylheptanoyl-carnitine [extracellular] | several | - | - | -
MAR03037: carnitine O-acetyltransferase (O-propanoylcarnitine) | CoA + O-propanoylcarnitine ⇌ L-carnitine + propanoyl-CoA | peroxisome | 2.3.1.137 | CRAT | 2351134, 12562770
MAR08098: D-aspartate:2-oxoglutarate aminotransferase | L-erythro-4-hydroxyglutamate + OAA → 4-hydroxy-2-oxoglutarate + aspartate | mitochondria | 2.6.1.21 | GOT2 | -
MAR08438: transport of dimethylglycine (cytosol to mitochondria) | dimethylglycine [cytosol] ⇌ dimethylglycine [mitochondria] | several | - | - | -
MAR08439: dimethylglycine dehydrogenase (dimethylglycine) | dimethylglycine + FAD + H2O → FADH2 + formaldehyde + sarcosine | mitochondria | 1.5.8.4 | DMGDH | -
MAR08513: transport of D-lactate (cytosol to mitochondria) | D-lactate [cytosol] + H+ [cytosol] ⇌ D-lactate [mitochondria] + H+ [mitochondria] | several | - | SLC16A1 | -

Genes: SLC25A20, CPT1A, CPT1C, CPT1B, CPT2, CRAT, GOT2, DMGDH, SLC16A1